One subsystem of AGORA 1.03 Bacteroides sp. D20, a genome-scale metabolic model of Bacteroides sp. D20: 108 reactions and 103 genes.

1. Demand for ATP, Cytosolic
   ATP + H2O => ADP + H+ + phosphate  (cytosol)

2. exchange reaction for Pyridoxamine
   Pyridoxamine <=>  (extracellular space)
   Genes: 585543.3.peg.140

3. exchange reaction for Pyridoxal
   Pyridoxal <=>  (extracellular space)
   Genes: 585543.3.peg.140

4. exchange reaction for Pyridoxine
   Pyridoxine <=>  (extracellular space)
   Genes: 585543.3.peg.140

5. DNA replication
   => DNA replication  (cytosol)
   Genes: (585543.3.peg.1186 and 585543.3.peg.1290 and 585543.3.peg.1372 and 585543.3.peg.1455 and 585543.3.peg.1516 and 585543.3.peg.1706 and 585543.3.peg.1743 and 585543.3.peg.2151 and 585543.3.peg.2400 and 585543.3.peg.2891 and 585543.3.peg.3281 and 585543.3.peg.3286 and 585543.3.peg.3291 and 585543.3.peg.518 and 585543.3.peg.625 and 585543.3.peg.904) or (585543.3.peg.1186 and 585543.3.peg.1372 and 585543.3.peg.1455 and 585543.3.peg.1516 and 585543.3.peg.1706 and 585543.3.peg.1743 and 585543.3.peg.1775 and 585543.3.peg.2151 and 585543.3.peg.2400 and 585543.3.peg.2891 and 585543.3.peg.3281 and 585543.3.peg.3286 and 585543.3.peg.3291 and 585543.3.peg.518 and 585543.3.peg.625 and 585543.3.peg.904) or (585543.3.peg.1186 and 585543.3.peg.1372 and 585543.3.peg.1455 and 585543.3.peg.1516 and 585543.3.peg.1706 and 585543.3.peg.1743 and 585543.3.peg.2151 and 585543.3.peg.2300 and 585543.3.peg.2400 and 585543.3.peg.2891 and 585543.3.peg.3281 and 585543.3.peg.3286 and 585543.3.peg.3291 and 585543.3.peg.518 and 585543.3.peg.625 and 585543.3.peg.904) or (585543.3.peg.1186 and 585543.3.peg.1372 and 585543.3.peg.1455 and 585543.3.peg.1516 and 585543.3.peg.1706 and 585543.3.peg.1743 and 585543.3.peg.2151 and 585543.3.peg.2400 and 585543.3.peg.2664 and 585543.3.peg.2891 and 585543.3.peg.3281 and 585543.3.peg.3286 and 585543.3.peg.3291 and 585543.3.peg.518 and 585543.3.peg.625 and 585543.3.peg.904) or (585543.3.peg.1186 and 585543.3.peg.1372 and 585543.3.peg.1455 and 585543.3.peg.1516 and 585543.3.peg.1706 and 585543.3.peg.1743 and 585543.3.peg.2151 and 585543.3.peg.2400 and 585543.3.peg.2810 and 585543.3.peg.2891 and 585543.3.peg.3281 and 585543.3.peg.3286 and 585543.3.peg.3291 and 585543.3.peg.518 and 585543.3.peg.625 and 585543.3.peg.904) or (585543.3.peg.1186 and 585543.3.peg.1372 and 585543.3.peg.1455 and 585543.3.peg.1516 and 585543.3.peg.1706 and 585543.3.peg.1743 and 585543.3.peg.2151 and 585543.3.peg.2400 and 585543.3.peg.2891 and 585543.3.peg.3281 and 585543.3.peg.3286 and 585543.3.peg.3291 and 585543.3.peg.518 and 585543.3.peg.625 and 585543.3.peg.840 and 585543.3.peg.904)

6. Protein biosynthesis
   => Protein biosynthesis  (cytosol)
   Genes: 585543.3.peg.1009 and 585543.3.peg.1011 and 585543.3.peg.1012 and 585543.3.peg.106 and 585543.3.peg.1138 and 585543.3.peg.1218 and 585543.3.peg.1220 and 585543.3.peg.1221 and 585543.3.peg.1222 and 585543.3.peg.1223 and 585543.3.peg.1227 and 585543.3.peg.1228 and 585543.3.peg.1229 and 585543.3.peg.1230 and 585543.3.peg.1231 and 585543.3.peg.1232 and 585543.3.peg.1233 and 585543.3.peg.1234 and 585543.3.peg.1235 and 585543.3.peg.1236 and 585543.3.peg.1237 and 585543.3.peg.1238 and 585543.3.peg.1239 and 585543.3.peg.1240 and 585543.3.peg.1241 and 585543.3.peg.1242 and 585543.3.peg.1243 and 585543.3.peg.1244 and 585543.3.peg.1245 and 585543.3.peg.1246 and 585543.3.peg.1247 and 585543.3.peg.1249 and 585543.3.peg.1250 and 585543.3.peg.1254 and 585543.3.peg.1255 and 585543.3.peg.1256 and 585543.3.peg.1263 and 585543.3.peg.1267 and 585543.3.peg.1325 and 585543.3.peg.1351 and 585543.3.peg.1371 and 585543.3.peg.1456 and 585543.3.peg.1598 and 585543.3.peg.1648 and 585543.3.peg.1867 and 585543.3.peg.19 and 585543.3.peg.2029 and 585543.3.peg.2094 and 585543.3.peg.2186 and 585543.3.peg.2206 and 585543.3.peg.2213 and 585543.3.peg.2215 and 585543.3.peg.2216 and 585543.3.peg.2217 and 585543.3.peg.2343 and 585543.3.peg.2386 and 585543.3.peg.2387 and 585543.3.peg.2388 and 585543.3.peg.2423 and 585543.3.peg.245 and 585543.3.peg.246 and 585543.3.peg.247 and 585543.3.peg.2626 and 585543.3.peg.2828 and 585543.3.peg.3031 and 585543.3.peg.3263 and 585543.3.peg.3264 and 585543.3.peg.3311 and 585543.3.peg.3377 and 585543.3.peg.3515 and 585543.3.peg.490 and 585543.3.peg.879

7. RNA transcription
   => RNA transcription  (cytosol)
   Genes: 585543.3.peg.1219 and 585543.3.peg.1252 and 585543.3.peg.1253 and 585543.3.peg.1800 and 585543.3.peg.1861 and 585543.3.peg.2091 and 585543.3.peg.2483 and 585543.3.peg.2947 and 585543.3.peg.3287

Boundary reactions, cytosol, leaves the system: 4-Hydroxy-benzyl alcohol; S-Adenosyl-4-methylthio-2-oxobutanoate; Biotin; 5-Deoxyadenosine; Protoheme.

Boundary reactions, cytosol, both ways: 4,5-dihydroxy-2,3-pentanedione; Produced biomass; 5,6-Dimethylbenzimidazole; Sulfur.

Boundary reactions, extracellular space, both ways: 2-Oxobutanoate; chenodeoxycholate; acetate; Adenosine; Adenosylcobalamin; D-alanine; L-alanine; L-arabinose; Arabinotriose; L-argininium(1+); Arsenobetaine; L-asparagine; Biotin; calcium(2+); Cob(I)alamin; Cob(II)alamin; Cadmium; Cholate; N,N-diacetylchitobiose; Chloride; carbon dioxide; Co2+; chromate; Cu2+; Cytidine; 2-deoxyadenosine; Deoxycytidine; laurate; glycochenodeoxycholate; Deoxyguanosine; Deoxyinosine; Deoxyuridine; Fe2+; Fe3+; Formate; D-Galactose; galactitol; D-Galacturonate; glycolaldehyde; glycocholate; D-glucuronate; Glycine; glycine betaine; Guanosine; proton; Hydrogen; Water; Hexadecanoate (n-C16:0); Hg2+; Indole; Inosine; Isobutyrate, 2-Methylpropanoate; Isocaproate; Isovalerate, 3-Methylbutanoate; potassium; (R)-lactate; L-leucine; L-lysinium(1+); mannotriose (beta-1,4); L-methionine; L-Methionine Sulfoxide; magnesium; Mn2+; Sodium; Nicotinate; Ammonium; Nitrite; O2; octadecanoate (n-C18:0); Lead; Protoheme; hydrogenphosphate; propionate; Diphosphate; Putrescine; L-Rhamnose; L-serine; sulfate; Spermidine; Stachyose; Succinate; Taurine; taurocholate; taurochenodeoxycholate; L-threonine; Thymidine; tetradecanoate (n-C14:0); Urea; Uridine; L-valine; aldehydo-D-xylose; Zinc.

Subsystem: Exchange/demand reaction